One subsystem of RM11 (cdanielmachado/yeast_36_strains), a genome-scale metabolic model of Saccharomyces cerevisiae S288C: 8 reactions and 8 genes.
The model file names no subsystems; reactions are grouped by the subsystem or pathway that their identifiers have in BiGG, VMH, KEGG or MetaCyc, so a group may be only a fragment of its pathway.

- Isocitrate => Glyoxylate + Succinate in the cytosol. Isocitrate lyase (EC 4.1.3.1), encoded by ICL1.
- Acetyl-CoA + Glyoxylate + H2O => CoA + H+ + L-Malate in the cytosol. Malate synthase (EC 2.3.3.9), encoded by DAL7 or MLS1.
- Acetyl-CoA + Glyoxylate + H2O => CoA + H+ + L-Malate in the peroxisome/glyoxysome. Malate synthase (EC 2.3.3.9), encoded by DAL7 or MLS1.
- H2O + Oxaloacetate + Propanoyl-CoA => 2-Methylcitrate + CoA + H+ in the mitochondria. 2 methylcitrate synthase (EC 2.3.3.5), encoded by CIT3.
- 2-Methylcitrate <=> Methylisocitrate in the mitochondria. Aconitase  mitochondrial, encoded by PDH1.
- Methylisocitrate => Pyruvate + Succinate in the mitochondria. Methylisocitrate lyase (EC 4.1.3.30), encoded by ICL2.
- H2O + Diphosphate => H+ + 2 Phosphate in the cytosol. Inorganic diphosphatase (EC 3.6.1.1), encoded by IPP1.
- ATP + Oxaloacetate => ADP + CO2 + Phosphoenolpyruvate in the cytosol. Phosphoenolpyruvate carboxykinase (EC 4.1.1.49), encoded by PCK1.

Subsystem: Anaplerotic Reactions